# Metabolic pathways - Burkholderia vietnamiensis G4 (part 3 of 10)
KEGG pathway bvi01100
Organism: Burkholderia vietnamiensis G4 (Prokaryotes > Bacteria > Betaproteobacteria > Burkholderia)
Projected from a reference pathway through KEGG orthologs, so not all of it need apply to this organism.

## PreQ1 biosynthesis, GTP => 7-Aminomethyl-7-deazaguanine (module M00988, complete in this genome)
1) GTP <=> Formamidopyrimidine nucleoside triphosphate. Reaction R00428 (Bcep1808_3746, Bcep1808_5901, Bcep1808_4258), as in step 1 of module M00126.
2) Formamidopyrimidine nucleoside triphosphate <=> 2,5-Diaminopyrimidine nucleoside triphosphate. Reaction R05046 (Bcep1808_3746, Bcep1808_5901, Bcep1808_4258), as in step 2 of module M00126.
3) 2,5-Diaminopyrimidine nucleoside triphosphate <=> 2,5-Diamino-6-(5'-triphosphoryl-3',4'-trihydroxy-2'-oxopentyl)-amino-4-oxopyrimidine. Reaction R05048 (Bcep1808_3746, Bcep1808_5901, Bcep1808_4258), as in step 3 of module M00126.
4) 2,5-Diamino-6-(5'-triphosphoryl-3',4'-trihydroxy-2'-oxopentyl)-amino-4-oxopyrimidine <=> 7,8-Dihydroneopterin 3'-triphosphate. Reaction R04639 (Bcep1808_3746, Bcep1808_5901, Bcep1808_4258), as in step 4 of module M00126.
5) 7,8-Dihydroneopterin 3'-triphosphate <=> 6-Carboxy-5,6,7,8-tetrahydropterin. 7,8-Dihydroneopterin 3'-triphosphate + H2O <=> 6-Carboxy-5,6,7,8-tetrahydropterin + Acetaldehyde + Triphosphate (R09959, EC 4.1.2.50). Catalysed by 6-pyruvoyltetrahydropterin/6-carboxytetrahydropterin synthase: Bcep1808_3201.
6) 6-Carboxy-5,6,7,8-tetrahydropterin <=> 7-Carboxy-7-carbaguanine. 6-Carboxy-5,6,7,8-tetrahydropterin <=> 7-Carboxy-7-carbaguanine + Ammonia (R10002, EC 4.3.99.3). Catalysed by 7-carboxy-7-deazaguanine synthase: Bcep1808_3202.
7) 7-Carboxy-7-carbaguanine <=> 7-Cyano-7-carbaguanine. 2 ATP + Ammonia + 7-Carboxy-7-carbaguanine <=> 2 AMP + 2 Diphosphate + 7-Cyano-7-carbaguanine (R09978, EC 6.3.4.20). Catalysed by 7-cyano-7-deazaguanine synthase: Bcep1808_3203.
8) 7-Cyano-7-carbaguanine <=> 7-Aminomethyl-7-carbaguanine. 7-Aminomethyl-7-carbaguanine + 2 NADP+ <=> 7-Cyano-7-carbaguanine + 2 NADPH + 2 H+ (R07605, EC 1.7.1.13). Catalysed by 7-cyano-7-deazaguanine reductase: Bcep1808_2843.

## Shikimate pathway, phosphoenolpyruvate + erythrose-4P => chorismate (module M00022, complete in this genome)
1) Phosphoenolpyruvate + D-Erythrose 4-phosphate <=> 2-Dehydro-3-deoxy-D-arabino-heptonate 7-phosphate. Phosphoenolpyruvate + D-Erythrose 4-phosphate + H2O <=> 2-Dehydro-3-deoxy-D-arabino-heptonate 7-phosphate + Orthophosphate (R01826, EC 2.5.1.54). Catalysed by 3-deoxy-7-phosphoheptulonate synthase: Bcep1808_0699, Bcep1808_3726.
2) 2-Dehydro-3-deoxy-D-arabino-heptonate 7-phosphate <=> 3-Dehydroquinate. 2-Dehydro-3-deoxy-D-arabino-heptonate 7-phosphate <=> 3-Dehydroquinate + Orthophosphate (R03083, EC 4.2.3.4). Catalysed by 3-dehydroquinate synthase: Bcep1808_0375.
3) 3-Dehydroquinate <=> 3-Dehydroshikimate. 3-Dehydroquinate <=> 3-Dehydroshikimate + H2O (R03084, EC 4.2.1.10). Catalysed by 3-dehydroquinate dehydratase II: Bcep1808_0581, Bcep1808_3552.
4) 3-Dehydroshikimate <=> Shikimate. Shikimate + NADP+ <=> 3-Dehydroshikimate + NADPH + H+ (R02413, EC 1.1.1.25). Catalysed by shikimate dehydrogenase: Bcep1808_0587, Bcep1808_4752.
5) Shikimate <=> Shikimate 3-phosphate. ATP + Shikimate <=> ADP + Shikimate 3-phosphate (R02412, EC 2.7.1.71). Catalysed by shikimate kinase: Bcep1808_0374.
6) Shikimate 3-phosphate <=> 5-O-(1-Carboxyvinyl)-3-phosphoshikimate. Phosphoenolpyruvate + Shikimate 3-phosphate <=> Orthophosphate + 5-O-(1-Carboxyvinyl)-3-phosphoshikimate (R03460, EC 2.5.1.19). Catalysed by 3-phosphoshikimate 1-carboxyvinyltransferase: Bcep1808_0966, Bcep1808_4934.
7) 5-O-(1-Carboxyvinyl)-3-phosphoshikimate <=> Chorismate. 5-O-(1-Carboxyvinyl)-3-phosphoshikimate <=> Chorismate + Orthophosphate (R01714, EC 4.2.3.5). Catalysed by chorismate synthase: Bcep1808_1421.

## Betaine degradation, bacteria, betaine => pyruvate (module M00975, complete in this genome)
1) Betaine <=> N,N-Dimethylglycine. Betaine + NADH + H+ + Oxygen <=> N,N-Dimethylglycine + NAD+ + Formaldehyde + H2O (R13016, EC 1.14.13.251). Catalysed by glycine betaine monooxygenase A: Bcep1808_3416; glycine betaine monooxygenase B: Bcep1808_3415.
2) N,N-Dimethylglycine <=> Sarcosine. N,N-Dimethylglycine + 2 Oxidized ferredoxin + H2O <=> Sarcosine + Formaldehyde + 2 Reduced ferredoxin + 2 H+ (R13028, EC 1.5.7.3). Catalysed by N,N-dimethylglycine/sarcosine dehydrogenase: Bcep1808_3420; N,N-dimethylglycine/sarcosine dehydrogenase ferredoxin subunit: Bcep1808_3419; N,N-dimethylglycine/sarcosine catabolism electron transfer flavoprotein subunit alpha: Bcep1808_3418; N,N-dimethylglycine/sarcosine catabolism electron transfer flavoprotein subunit beta: Bcep1808_3417.
3) Sarcosine <=> Glycine. Sarcosine + H2O + Oxygen <=> Glycine + Formaldehyde + Hydrogen peroxide (R00610, EC 1.5.3.1). Catalysed by sarcosine oxidase, subunit alpha: Bcep1808_3457, Bcep1808_7300; sarcosine oxidase, subunit beta: Bcep1808_3459, Bcep1808_7030; sarcosine oxidase, subunit delta: Bcep1808_3458, Bcep1808_7301; sarcosine oxidase, subunit gamma: Bcep1808_3456, Bcep1808_7299. Alternatively: Sarcosine + Tetrahydrofolate + Oxygen <=> Glycine + 5,10-Methylenetetrahydrofolate + Hydrogen peroxide (R12967, EC 1.5.3.24). Catalysed by sarcosine oxidase, subunit alpha: Bcep1808_3457, Bcep1808_7300; sarcosine oxidase, subunit beta: Bcep1808_3459, Bcep1808_7030; sarcosine oxidase, subunit delta: Bcep1808_3458, Bcep1808_7301; sarcosine oxidase, subunit gamma: Bcep1808_3456, Bcep1808_7299. Alternatively: Sarcosine + 2 Oxidized ferredoxin + H2O <=> Glycine + Formaldehyde + 2 Reduced ferredoxin + 2 H+ (R13029, EC 1.5.7.3). Catalysed by N,N-dimethylglycine/sarcosine dehydrogenase: Bcep1808_3420; N,N-dimethylglycine/sarcosine dehydrogenase ferredoxin subunit: Bcep1808_3419; N,N-dimethylglycine/sarcosine catabolism electron transfer flavoprotein subunit alpha: Bcep1808_3418; N,N-dimethylglycine/sarcosine catabolism electron transfer flavoprotein subunit beta: Bcep1808_3417.
4) Glycine <=> L-Serine. 5,10-Methylenetetrahydrofolate + Glycine + H2O <=> Tetrahydrofolate + L-Serine (R00945, EC 2.1.2.1). Catalysed by glycine hydroxymethyltransferase: Bcep1808_0738, Bcep1808_3423, Bcep1808_3948, Bcep1808_7032.
5) L-Serine <=> Pyruvate. L-Serine <=> Pyruvate + Ammonia (R00220, EC 4.3.1.17, 4.3.1.19). Catalysed by L-serine dehydratase: Bcep1808_0147, Bcep1808_3460, Bcep1808_7031; threonine dehydratase: Bcep1808_1873, Bcep1808_2842, Bcep1808_5153, Bcep1808_5464; L-serine/L-threonine ammonia-lyase: Bcep1808_1213.

## UDP-MurNAc biosynthesis, Fru-6P => UDP-MurNAc (module M00995, complete in this genome)
1) D-Fructose 6-phosphate <=> D-Glucosamine 6-phosphate. L-Glutamine + D-Fructose 6-phosphate <=> L-Glutamate + D-Glucosamine 6-phosphate (R00768, EC 2.6.1.16). Catalysed by glutamine---fructose-6-phosphate transaminase (isomerizing): Bcep1808_2927, Bcep1808_3070, Bcep1808_3983, Bcep1808_4144, Bcep1808_4660.
2) D-Glucosamine 6-phosphate <=> alpha-D-Glucosamine 1-phosphate. alpha-D-Glucosamine 1-phosphate <=> D-Glucosamine 6-phosphate (R02060, EC 5.4.2.10). Catalysed by phosphoglucosamine mutase: Bcep1808_1252.
3) alpha-D-Glucosamine 1-phosphate <=> N-Acetyl-alpha-D-glucosamine 1-phosphate. Acetyl-CoA + alpha-D-Glucosamine 1-phosphate <=> CoA + N-Acetyl-alpha-D-glucosamine 1-phosphate (R05332, EC 2.3.1.157). Catalysed by bifunctional UDP-N-acetylglucosamine pyrophosphorylase / glucosamine-1-phosphate N-acetyltransferase: Bcep1808_3069.
4) N-Acetyl-alpha-D-glucosamine 1-phosphate <=> UDP-N-acetyl-alpha-D-glucosamine. UTP + N-Acetyl-alpha-D-glucosamine 1-phosphate <=> Diphosphate + UDP-N-acetyl-alpha-D-glucosamine (R00416, EC 2.7.7.23). Catalysed by bifunctional UDP-N-acetylglucosamine pyrophosphorylase / glucosamine-1-phosphate N-acetyltransferase: Bcep1808_3069.
5) UDP-N-acetyl-alpha-D-glucosamine <=> UDP-N-acetyl-3-(1-carboxyvinyl)-D-glucosamine. Phosphoenolpyruvate + UDP-N-acetyl-alpha-D-glucosamine <=> UDP-N-acetyl-3-(1-carboxyvinyl)-D-glucosamine + Orthophosphate (R00660, EC 2.5.1.7). Catalysed by UDP-N-acetylglucosamine 1-carboxyvinyltransferase: Bcep1808_0402, Bcep1808_4919.
6) UDP-N-acetyl-3-(1-carboxyvinyl)-D-glucosamine <=> UDP-N-acetylmuramate. UDP-N-acetylmuramate + NAD+ <=> UDP-N-acetyl-3-(1-carboxyvinyl)-D-glucosamine + NADH + H+ (R03191, EC 1.3.1.98). Catalysed by UDP-N-acetylmuramate dehydrogenase: Bcep1808_2647. Alternatively: UDP-N-acetylmuramate + NADP+ <=> UDP-N-acetyl-3-(1-carboxyvinyl)-D-glucosamine + NADPH + H+ (R03192, EC 1.3.1.98). Catalysed by UDP-N-acetylmuramate dehydrogenase: Bcep1808_2647.

## Tryptophan biosynthesis, chorismate => tryptophan (module M00023, complete in this genome)
1) Chorismate <=> Anthranilate. Chorismate + Ammonia <=> Anthranilate + Pyruvate + H2O (R00985, EC 4.1.3.27). Catalysed by anthranilate synthase component I: Bcep1808_0511; anthranilate synthase component II: Bcep1808_0510. Alternatively: Chorismate + L-Glutamine <=> Anthranilate + Pyruvate + L-Glutamate (R00986, EC 4.1.3.27). Catalysed by anthranilate synthase component I: Bcep1808_0511; anthranilate synthase component II: Bcep1808_0510.
2) Anthranilate <=> N-(5-Phospho-D-ribosyl)anthranilate. N-(5-Phospho-D-ribosyl)anthranilate + Diphosphate <=> Anthranilate + 5-Phospho-alpha-D-ribose 1-diphosphate (R01073, EC 2.4.2.18). Catalysed by anthranilate phosphoribosyltransferase: Bcep1808_0509.
3) N-(5-Phospho-D-ribosyl)anthranilate <=> 1-(2-Carboxyphenylamino)-1-deoxy-D-ribulose 5-phosphate (R03509, EC 5.3.1.24). Catalysed by phosphoribosylanthranilate isomerase: Bcep1808_4461.
4) 1-(2-Carboxyphenylamino)-1-deoxy-D-ribulose 5-phosphate <=> Indoleglycerol phosphate. 1-(2-Carboxyphenylamino)-1-deoxy-D-ribulose 5-phosphate <=> Indoleglycerol phosphate + CO2 + H2O (R03508, EC 4.1.1.48). Catalysed by indole-3-glycerol phosphate synthase: Bcep1808_0508.
5) Indoleglycerol phosphate <=> L-Tryptophan. L-Serine + Indoleglycerol phosphate <=> L-Tryptophan + D-Glyceraldehyde 3-phosphate + H2O (R02722, EC 4.2.1.20). Catalysed by tryptophan synthase alpha chain: Bcep1808_4464; tryptophan synthase beta chain: Bcep1808_4462.

## Ornithine biosynthesis, glutamate => ornithine (module M00028, complete in this genome)
1) L-Glutamate <=> N-Acetyl-L-glutamate. Acetyl-CoA + L-Glutamate <=> CoA + N-Acetyl-L-glutamate (R00259, EC 2.3.1.1). Catalysed by glutamate N-acetyltransferase / amino-acid N-acetyltransferase: Bcep1808_0545; amino-acid N-acetyltransferase: Bcep1808_2235.
2) N-Acetyl-L-glutamate <=> N-Acetyl-L-glutamate 5-phosphate. ATP + N-Acetyl-L-glutamate <=> ADP + N-Acetyl-L-glutamate 5-phosphate (R02649, EC 2.7.2.8). Catalysed by acetylglutamate kinase: Bcep1808_3179.
3) N-Acetyl-L-glutamate 5-phosphate <=> N-Acetyl-L-glutamate 5-semialdehyde. N-Acetyl-L-glutamate 5-semialdehyde + Orthophosphate + NADP+ <=> N-Acetyl-L-glutamate 5-phosphate + NADPH + H+ (R03443, EC 1.2.1.38). Catalysed by N-acetyl-gamma-glutamyl-phosphate reductase: Bcep1808_0296, Bcep1808_3782.
4) N-Acetyl-L-glutamate 5-semialdehyde <=> N-Acetylornithine. N-Acetylornithine + 2-Oxoglutarate <=> N-Acetyl-L-glutamate 5-semialdehyde + L-Glutamate (R02283, EC 2.6.1.11). Catalysed by acetylornithine/N-succinyldiaminopimelate aminotransferase: Bcep1808_2569.
5) N-Acetylornithine <=> L-Ornithine. N-Acetylornithine + H2O <=> Acetate + L-Ornithine (R00669, EC 3.5.1.16). Catalysed by acetylornithine deacetylase: Bcep1808_1872, Bcep1808_5679. Alternatively: N-Acetylornithine + L-Glutamate <=> L-Ornithine + N-Acetyl-L-glutamate (R02282, EC 2.3.1.35). Catalysed by glutamate N-acetyltransferase / amino-acid N-acetyltransferase: Bcep1808_0545.

## Pyrimidine degradation, uracil => beta-alanine, thymine => 3-aminoisobutanoate (module M00046, complete in this genome)
1) Uracil <=> 5,6-Dihydrouracil. 5,6-Dihydrouracil + NAD+ <=> Uracil + NADH + H+ (R00977, EC 1.3.1.1). Catalysed by dihydropyrimidine dehydrogenase (NAD+) subunit PreT: Bcep1808_5510; dihydropyrimidine dehydrogenase (NAD+) subunit PreA: Bcep1808_5511.
2) 5,6-Dihydrouracil <=> 3-Ureidopropionate. 5,6-Dihydrouracil + H2O <=> 3-Ureidopropionate (R02269, EC 3.5.2.2). Catalysed by dihydropyrimidinase: Bcep1808_5513.
3) 3-Ureidopropionate <=> beta-Alanine. 3-Ureidopropionate + H2O <=> beta-Alanine + CO2 + Ammonia (R00905, EC 3.5.1.6). Catalysed by beta-ureidopropionase / N-carbamoyl-L-amino-acid hydrolase: Bcep1808_1209, Bcep1808_5509, Bcep1808_6582, Bcep1808_6695.
4) New starting compound: Thymine <=> (R)-5,6-Dihydrothymine. (R)-5,6-Dihydrothymine + NAD+ <=> Thymine + NADH + H+ (R11026, EC 1.3.1.1). Catalysed by dihydropyrimidine dehydrogenase (NAD+) subunit PreT: Bcep1808_5510; dihydropyrimidine dehydrogenase (NAD+) subunit PreA: Bcep1808_5511.
5) (R)-5,6-Dihydrothymine <=> (R)-3-Ureidoisobutyrate. (R)-5,6-Dihydrothymine + H2O <=> (R)-3-Ureidoisobutyrate (R03055, EC 3.5.2.2). Catalysed by dihydropyrimidinase: Bcep1808_5513.
6) (R)-3-Ureidoisobutyrate <=> (R)-3-Amino-2-methylpropanoate. (R)-3-Ureidoisobutyrate + H2O <=> (R)-3-Amino-2-methylpropanoate + CO2 + Ammonia (R04666, EC 3.5.1.6). Catalysed by beta-ureidopropionase / N-carbamoyl-L-amino-acid hydrolase: Bcep1808_1209, Bcep1808_5509, Bcep1808_6582, Bcep1808_6695.

## Glyoxylate cycle (module M00012, complete in this genome)
1) Acetyl-CoA + Oxaloacetate <=> Citrate. Reaction R00351 (Bcep1808_2610, Bcep1808_4415, Bcep1808_3679), as in step 1 of module M00009.
2) Citrate <=> cis-Aconitate. Reaction R01325 (Bcep1808_4404, Bcep1808_5672), as in step 2 of module M00009.
3) cis-Aconitate <=> Isocitrate. Reaction R01900 (Bcep1808_4404, Bcep1808_5672), as in step 2 of module M00009.
4) Isocitrate <=> Glyoxylate. Isocitrate <=> Succinate + Glyoxylate (R00479, EC 4.1.3.1). Catalysed by isocitrate/methylisocitrate lyase: Bcep1808_1954, Bcep1808_4997.
5) Acetyl-CoA + Glyoxylate <=> (S)-Malate. (S)-Malate + CoA <=> Acetyl-CoA + H2O + Glyoxylate (R00472, EC 2.3.3.9). Catalysed by malate synthase: Bcep1808_1958, Bcep1808_3817, Bcep1808_6794.
6) (S)-Malate <=> Oxaloacetate. Reaction R00342 (Bcep1808_3766, Bcep1808_4408), as in step 10 of module M00009.

## NAD biosynthesis, aspartate => quinolinate => NAD (module M00115, complete in this genome)
1) L-Aspartate <=> Iminoaspartate. L-Aspartate + Oxygen <=> Iminoaspartate + Hydrogen peroxide (R00481, EC 1.4.3.16). Catalysed by L-aspartate oxidase: Bcep1808_2582.
2) Iminoaspartate <=> Quinolinate. Quinolinate + 2 H2O + Orthophosphate <=> Iminoaspartate + Glycerone phosphate (R04292, EC 2.5.1.72). Catalysed by quinolinate synthase: Bcep1808_2584.
3) Quinolinate <=> Nicotinate D-ribonucleotide. Nicotinate D-ribonucleotide + Diphosphate + CO2 <=> Quinolinate + 5-Phospho-alpha-D-ribose 1-diphosphate (R03348, EC 2.4.2.19). Catalysed by nicotinate-nucleotide pyrophosphorylase (carboxylating): Bcep1808_2583, Bcep1808_4270.
4) Nicotinate D-ribonucleotide <=> Deamino-NAD+. ATP + Nicotinate D-ribonucleotide <=> Diphosphate + Deamino-NAD+ (R03005, EC 2.7.7.1, 2.7.7.18). Catalysed by nicotinate-nucleotide adenylyltransferase: Bcep1808_2382; bifunctional NMN adenylyltransferase/nudix hydrolase: Bcep1808_5372.
5) Deamino-NAD+ <=> NAD+. ATP + Deamino-NAD+ + Ammonia <=> AMP + Diphosphate + NAD+ (R00189, EC 6.3.1.5). Catalysed by NAD+ synthase: Bcep1808_3530. Alternatively: ATP + Deamino-NAD+ + L-Glutamine + H2O <=> AMP + Diphosphate + NAD+ + L-Glutamate (R00257, EC 6.3.5.1). Catalysed by NAD+ synthase (glutamine-hydrolysing): Bcep1808_2500.

## Threonine biosynthesis, aspartate => homoserine => threonine (module M00018, complete in this genome)
1) L-Aspartate <=> 4-Phospho-L-aspartate. Reaction R00480 (Bcep1808_1976), as in step 1 of module M00016.
2) 4-Phospho-L-aspartate <=> L-Aspartate 4-semialdehyde. Reaction R02291 (Bcep1808_4458), as in step 2 of module M00016.
3) L-Aspartate 4-semialdehyde <=> L-Homoserine. L-Homoserine + NAD+ <=> L-Aspartate 4-semialdehyde + NADH + H+ (R01773, EC 1.1.1.3). Catalysed by homoserine dehydrogenase: Bcep1808_1781. Alternatively: L-Homoserine + NADP+ <=> L-Aspartate 4-semialdehyde + NADPH + H+ (R01775, EC 1.1.1.3). Catalysed by homoserine dehydrogenase: Bcep1808_1781.
4) L-Homoserine <=> O-Phospho-L-homoserine. ATP + L-Homoserine <=> ADP + O-Phospho-L-homoserine (R01771, EC 2.7.1.39). Catalysed by homoserine kinase type II: Bcep1808_4243.
5) O-Phospho-L-homoserine <=> L-Threonine. O-Phospho-L-homoserine + H2O <=> L-Threonine + Orthophosphate (R01466, EC 4.2.3.1). Catalysed by threonine synthase: Bcep1808_1780.

## Trans-cinnamate degradation, trans-cinnamate => acetyl-CoA (module M00545, complete in this genome)
1) trans-Cinnamate <=> cis-3-(3-Carboxyethenyl)-3,5-cyclohexadiene-1,2-diol. Reaction R06783. No gene is listed for this step.
2) cis-3-(3-Carboxyethenyl)-3,5-cyclohexadiene-1,2-diol <=> trans-2,3-Dihydroxycinnamate. Reaction R06785. No gene is listed for this step.
3) From the substrate of step 1: trans-Cinnamate <=> trans-3-Hydroxycinnamate. Reaction R06781. No gene is listed for this step.
4) trans-3-Hydroxycinnamate <=> trans-2,3-Dihydroxycinnamate. trans-3-Hydroxycinnamate + Oxygen + NADH + H+ <=> trans-2,3-Dihydroxycinnamate + H2O + NAD+ (R06787, EC 1.14.13.127). Catalysed by 3-(3-hydroxy-phenyl)propionate hydroxylase: Bcep1808_0754, Bcep1808_5388, Bcep1808_5589.
5) trans-2,3-Dihydroxycinnamate <=> 2-Hydroxy-6-ketononatrienedioate. trans-2,3-Dihydroxycinnamate + Oxygen <=> 2-Hydroxy-6-ketononatrienedioate (R06788, EC 1.13.11.16). Catalysed by 2,3-dihydroxyphenylpropionate 1,2-dioxygenase: Bcep1808_5387.
6) 2-Hydroxy-6-ketononatrienedioate <=> 2-Hydroxy-2,4-pentadienoate. 2-Hydroxy-6-ketononatrienedioate + H2O <=> 2-Hydroxy-2,4-pentadienoate + Fumarate (R06789, EC 3.7.1.14). Catalysed by 2-hydroxy-6-oxonona-2,4-dienedioate hydrolase: Bcep1808_5382.
7) 2-Hydroxy-2,4-pentadienoate <=> 4-Hydroxy-2-oxopentanoate. Reaction R02601 (Bcep1808_5386, Bcep1808_7603), as in step 5 of module M00569.
8) 4-Hydroxy-2-oxopentanoate <=> Acetaldehyde. Reaction R00750 (Bcep1808_5384, Bcep1808_7605), as in step 6 of module M00569.
9) Acetaldehyde <=> Acetyl-CoA. Reaction R00228 (Bcep1808_5385, Bcep1808_7604), as in step 7 of module M00569.

## Purine degradation, xanthine => urea (module M00546, complete in this genome)
1) Xanthine <=> Urate. Xanthine + NAD+ + H2O <=> Urate + NADH + H+ (R02103, EC 1.17.1.4). Catalysed by xanthine dehydrogenase YagR molybdenum-binding subunit: Bcep1808_3040; xanthine dehydrogenase YagS FAD-binding subunit: Bcep1808_3041; xanthine dehydrogenase small subunit: Bcep1808_0769; xanthine dehydrogenase large subunit: Bcep1808_0770; xanthine dehydrogenase YagT iron-sulfur-binding subunit: Bcep1808_3042.
2) Urate <=> 5-Hydroxyisourate. Urate + NADH + H+ + Oxygen <=> 5-Hydroxyisourate + NAD+ + H2O (R09514, EC 1.14.13.113). Catalysed by FAD-dependent urate hydroxylase: Bcep1808_4049.
3) 5-Hydroxyisourate <=> 5-Hydroxy-2-oxo-4-ureido-2,5-dihydro-1H-imidazole-5-carboxylate. 5-Hydroxyisourate + H2O <=> 5-Hydroxy-2-oxo-4-ureido-2,5-dihydro-1H-imidazole-5-carboxylate (R06601, EC 3.5.2.17). Catalysed by 5-hydroxyisourate hydrolase: Bcep1808_1883.
4) 5-Hydroxy-2-oxo-4-ureido-2,5-dihydro-1H-imidazole-5-carboxylate <=> (S)-Allantoin. 5-Hydroxy-2-oxo-4-ureido-2,5-dihydro-1H-imidazole-5-carboxylate <=> (S)-Allantoin + CO2 (R06604, EC 4.1.1.97). Catalysed by 2-oxo-4-hydroxy-4-carboxy-5-ureidoimidazoline decarboxylase: Bcep1808_1887.
5) (S)-Allantoin <=> Allantoate. (S)-Allantoin + H2O <=> Allantoate (R02425, EC 3.5.2.5). Catalysed by allantoinase: Bcep1808_1888.
6) Allantoate <=> Urea. Allantoate + H2O <=> (S)-Ureidoglycolate + Urea (R02422, EC 3.5.3.4). Catalysed by allantoicase: Bcep1808_0615, Bcep1808_1886.

## Pyrimidine deoxyribonucleotide biosynthesis, UDP => dTTP (module M00938, complete in this genome)
1) UDP <=> dUDP. Reaction R02018 (Bcep1808_0570, Bcep1808_6310, Bcep1808_6742, Bcep1808_0571), as in step 7 of module M00053.
2) dUDP <=> dUTP. Reaction R02331 (Bcep1808_1742), as in step 8 of module M00053.
3) dUTP <=> dUMP. dUTP + H2O <=> dUMP + Diphosphate (R02100, EC 3.6.1.23). Catalysed by dUTP diphosphatase: Bcep1808_2593, Bcep1808_7670.
4) dUMP <=> dTMP. dUMP + 5,10-Methylenetetrahydrofolate <=> Dihydrofolate + dTMP (R02101, EC 2.1.1.45). Catalysed by thymidylate synthase: Bcep1808_1005.
5) dTMP <=> dTDP. ATP + dTMP <=> ADP + dTDP (R02094, EC 2.7.4.9). Catalysed by dTMP kinase: Bcep1808_1817.
6) dTDP <=> dTTP. ATP + dTDP <=> ADP + dTTP (R02093, EC 2.7.4.6). Catalysed by nucleoside-diphosphate kinase: Bcep1808_1742.

## Adenine ribonucleotide degradation, AMP => Urate (module M00958, complete in this genome)
1) AMP <=> IMP. Reaction R00181. No gene is listed for this step.
2) IMP <=> Inosine. IMP + H2O <=> Inosine + Orthophosphate (R01126, EC 3.1.3.5). Catalysed by 5'/3'-nucleotidase: Bcep1808_1750.
3) From the substrate of step 1: AMP <=> Adenosine. AMP + H2O <=> Adenosine + Orthophosphate (R00183, EC 3.1.3.5). Catalysed by 5'/3'-nucleotidase: Bcep1808_1750.
4) Adenosine <=> Inosine. Adenosine + H2O <=> Inosine + Ammonia (R01560, EC 3.5.4.4). Catalysed by purine-nucleoside/S-methyl-5'-thioadenosine phosphorylase / adenosine deaminase: Bcep1808_1719.
5) Inosine <=> Hypoxanthine. Inosine + Orthophosphate <=> Hypoxanthine + alpha-D-Ribose 1-phosphate (R01863, EC 2.4.2.1). Catalysed by purine-nucleoside/S-methyl-5'-thioadenosine phosphorylase / adenosine deaminase: Bcep1808_1719; purine/pyrimidine-nucleoside phosphorylase: Bcep1808_5077.
6) Hypoxanthine <=> Xanthine. Hypoxanthine + NAD+ + H2O <=> Xanthine + NADH + H+ (R01768, EC 1.17.1.4). Catalysed by xanthine dehydrogenase YagR molybdenum-binding subunit: Bcep1808_3040; xanthine dehydrogenase YagS FAD-binding subunit: Bcep1808_3041; xanthine dehydrogenase small subunit: Bcep1808_0769; xanthine dehydrogenase large subunit: Bcep1808_0770; xanthine dehydrogenase YagT iron-sulfur-binding subunit: Bcep1808_3042.
7) Xanthine <=> Urate. Reaction R02103 (Bcep1808_3040, Bcep1808_3041, Bcep1808_0769, Bcep1808_0770, Bcep1808_3042), as in step 1 of module M00546.

## Guanine ribonucleotide biosynthesis, IMP => GDP,GTP (module M00050, complete in this genome)
1) IMP <=> Xanthosine 5'-phosphate. IMP + NAD+ + H2O <=> Xanthosine 5'-phosphate + NADH + H+ (R01130, EC 1.1.1.205). Catalysed by IMP dehydrogenase: Bcep1808_1897.
2) Xanthosine 5'-phosphate <=> GMP. ATP + Xanthosine 5'-phosphate + Ammonia <=> AMP + Diphosphate + GMP (R01230, EC 6.3.5.2). Catalysed by GMP synthase (glutamine-hydrolysing): Bcep1808_0081, Bcep1808_1895, Bcep1808_6785. Alternatively: ATP + Xanthosine 5'-phosphate + L-Glutamine + H2O <=> AMP + Diphosphate + GMP + L-Glutamate (R01231, EC 6.3.5.2). Catalysed by GMP synthase (glutamine-hydrolysing): Bcep1808_0081, Bcep1808_1895, Bcep1808_6785.
3) GMP <=> GDP. ATP + GMP <=> ADP + GDP (R00332, EC 2.7.4.8). Catalysed by guanylate kinase: Bcep1808_0916.
4) GDP <=> GTP. ATP + GDP <=> ADP + GTP (R00330, EC 2.7.4.6). Catalysed by nucleoside-diphosphate kinase: Bcep1808_1742.

## Pyrimidine ribonucleotide biosynthesis, UMP => UDP/UTP,CDP/CTP (module M00052, complete in this genome)
1) UMP <=> UDP. ATP + UMP <=> ADP + UDP (R00158, EC 2.7.4.22). Catalysed by uridylate kinase: Bcep1808_1923.
2) UDP <=> UTP. ATP + UDP <=> ADP + UTP (R00156, EC 2.7.4.6). Catalysed by nucleoside-diphosphate kinase: Bcep1808_1742.
3) UTP <=> CTP. ATP + UTP + Ammonia <=> ADP + Orthophosphate + CTP (R00571, EC 6.3.4.2). Catalysed by CTP synthase: Bcep1808_2188. Alternatively: ATP + UTP + L-Glutamine + H2O <=> ADP + Orthophosphate + CTP + L-Glutamate (R00573, EC 6.3.4.2). Catalysed by CTP synthase: Bcep1808_2188.
4) CTP <=> CDP. ATP + CDP <=> ADP + CTP (R00570, EC 2.7.4.6). Catalysed by nucleoside-diphosphate kinase: Bcep1808_1742.

## ADP-LDmanHep biosynthesis, sedoheptulose-7P => ADP-LDmanHep (module M00064, complete in this genome)
1) Sedoheptulose 7-phosphate <=> D-glycero-beta-D-manno-Heptose 7-phosphate (R05645, EC 5.3.1.28). Catalysed by D-sedoheptulose 7-phosphate isomerase: Bcep1808_0249.
2) D-glycero-beta-D-manno-Heptose 7-phosphate <=> D-glycero-beta-D-manno-Heptose 1,7-bisphosphate. ATP + D-glycero-beta-D-manno-Heptose 7-phosphate <=> ADP + D-glycero-beta-D-manno-Heptose 1,7-bisphosphate (R05646, EC 2.7.1.167). Catalysed by D-glycero-beta-D-manno-heptose-7-phosphate kinase: Bcep1808_0973.
3) D-glycero-beta-D-manno-Heptose 1,7-bisphosphate <=> D-glycero-beta-D-manno-Heptose 1-phosphate. D-glycero-beta-D-manno-Heptose 1,7-bisphosphate + H2O <=> D-glycero-beta-D-manno-Heptose 1-phosphate + Orthophosphate (R05647, EC 3.1.3.82). Catalysed by D-glycero-D-manno-heptose 1,7-bisphosphate phosphatase: Bcep1808_2804, Bcep1808_5695.
4) D-glycero-beta-D-manno-Heptose 1-phosphate <=> ADP-D-glycero-beta-D-manno-heptose. ATP + D-glycero-beta-D-manno-Heptose 1-phosphate <=> Diphosphate + ADP-D-glycero-beta-D-manno-heptose (R05644, EC 2.7.7.70). Catalysed by D-glycero-beta-D-manno-heptose 1-phosphate adenylyltransferase: Bcep1808_3002.
5) ADP-D-glycero-beta-D-manno-heptose <=> ADP-L-glycero-beta-D-manno-heptose (R05176, EC 5.1.3.20). Catalysed by ADP-L-glycero-D-manno-heptose 6-epimerase: Bcep1808_0974.

## Tyrosine degradation, tyrosine => homogentisate (module M00044, complete in this genome)
1) L-Tyrosine <=> 3-(4-Hydroxyphenyl)pyruvate. L-Tyrosine + 2-Oxoglutarate <=> 3-(4-Hydroxyphenyl)pyruvate + L-Glutamate (R00734, EC 2.6.1.57, 2.6.1.9). Catalysed by histidinol-phosphate aminotransferase: Bcep1808_0405, Bcep1808_2910, Bcep1808_4932; aromatic-amino-acid transaminase: Bcep1808_2296, Bcep1808_4882.
2) 3-(4-Hydroxyphenyl)pyruvate <=> Homogentisate. 3-(4-Hydroxyphenyl)pyruvate + Oxygen <=> Homogentisate + CO2 (R02521, EC 1.13.11.27). Catalysed by 4-hydroxyphenylpyruvate dioxygenase: Bcep1808_0303, Bcep1808_4921.
3) Homogentisate <=> 4-Maleylacetoacetate. Homogentisate + Oxygen <=> 4-Maleylacetoacetate (R02519, EC 1.13.11.5). Catalysed by homogentisate 1,2-dioxygenase: Bcep1808_0757.
4) 4-Maleylacetoacetate <=> 4-Fumarylacetoacetate (R03181, EC 5.2.1.2). Catalysed by maleylacetoacetate isomerase: Bcep1808_2915.
5) 4-Fumarylacetoacetate <=> Acetoacetate + Fumarate. Acetoacetate + Fumarate <=> 4-Fumarylacetoacetate + H2O (R01364, EC 3.7.1.2). Catalysed by fumarylacetoacetase: Bcep1808_0758; fumarylacetoacetate (FAA) hydrolase: Bcep1808_3007.

## Histidine degradation, histidine => N-formiminoglutamate => glutamate (module M00045, complete in this genome)
1) L-Histidine <=> Urocanate. L-Histidine <=> Urocanate + Ammonia (R01168, EC 4.3.1.3). Catalysed by histidine ammonia-lyase: Bcep1808_2247, Bcep1808_5573, Bcep1808_5960.
2) Urocanate <=> 4-Imidazolone-5-propanoate. 4-Imidazolone-5-propanoate <=> Urocanate + H2O (R02914, EC 4.2.1.49). Catalysed by urocanate hydratase: Bcep1808_2245.
3) 4-Imidazolone-5-propanoate <=> N-Formimino-L-glutamate. 4-Imidazolone-5-propanoate + H2O <=> N-Formimino-L-glutamate (R02288, EC 3.5.2.7). Catalysed by imidazolonepropionase: Bcep1808_2243.
4) N-Formimino-L-glutamate <=> N-Formyl-L-glutamate. N-Formimino-L-glutamate + H2O <=> N-Formyl-L-glutamate + Ammonia (R02286, EC 3.5.3.13). Catalysed by formimidoylglutamate deiminase: Bcep1808_2242.
5) N-Formyl-L-glutamate <=> L-Glutamate. N-Formyl-L-glutamate + H2O <=> Formate + L-Glutamate (R00525, EC 3.5.1.68). Catalysed by N-formylglutamate deformylase: Bcep1808_2241.

## Pantothenate biosynthesis, valine/L-aspartate => pantothenate (module M00119, complete in this genome)
1) L-Valine <=> 3-Methyl-2-oxobutanoic acid. Reaction R01214 (Bcep1808_2746), as in step 5 of module M00019.
2) 3-Methyl-2-oxobutanoic acid <=> 2-Dehydropantoate. 5,10-Methylenetetrahydrofolate + 3-Methyl-2-oxobutanoic acid + H2O <=> Tetrahydrofolate + 2-Dehydropantoate (R01226, EC 2.1.2.11). Catalysed by 3-methyl-2-oxobutanoate hydroxymethyltransferase: Bcep1808_0715.
3) 2-Dehydropantoate <=> (R)-Pantoate. (R)-Pantoate + NADP+ <=> 2-Dehydropantoate + NADPH + H+ (R02472, EC 1.1.1.169). Catalysed by 2-dehydropantoate 2-reductase: Bcep1808_1859, Bcep1808_4756, Bcep1808_5310, Bcep1808_5923.
4) New starting compound: L-Aspartate <=> beta-Alanine. L-Aspartate <=> beta-Alanine + CO2 (R00489, EC 4.1.1.11). Catalysed by aspartate 1-decarboxylase: Bcep1808_2527.
5) (R)-Pantoate + beta-Alanine <=> Pantothenate. ATP + (R)-Pantoate + beta-Alanine <=> AMP + Diphosphate + Pantothenate (R02473, EC 6.3.2.1). Catalysed by pantoate--beta-alanine ligase: Bcep1808_2526.

## Coenzyme A biosynthesis, pantothenate => CoA (module M00120, complete in this genome)
1) Pantothenate <=> D-4'-Phosphopantothenate. ATP + Pantothenate <=> ADP + D-4'-Phosphopantothenate (R03018, EC 2.7.1.33). Catalysed by type III pantothenate kinase: Bcep1808_3000.
2) D-4'-Phosphopantothenate <=> (R)-4'-Phosphopantothenoyl-L-cysteine. CTP + D-4'-Phosphopantothenate + L-Cysteine <=> CMP + Diphosphate + (R)-4'-Phosphopantothenoyl-L-cysteine (R04231, EC 6.3.2.5). Catalysed by phosphopantothenoylcysteine decarboxylase / phosphopantothenate---cysteine ligase: Bcep1808_2592.
3) (R)-4'-Phosphopantothenoyl-L-cysteine <=> Pantetheine 4'-phosphate. (R)-4'-Phosphopantothenoyl-L-cysteine <=> Pantetheine 4'-phosphate + CO2 (R03269, EC 4.1.1.36). Catalysed by phosphopantothenoylcysteine decarboxylase / phosphopantothenate---cysteine ligase: Bcep1808_2592.
4) Pantetheine 4'-phosphate <=> Dephospho-CoA. ATP + Pantetheine 4'-phosphate <=> Diphosphate + Dephospho-CoA (R03035, EC 2.7.7.3). Catalysed by pantetheine-phosphate adenylyltransferase: Bcep1808_2912.
5) Dephospho-CoA <=> CoA. ATP + Dephospho-CoA <=> ADP + CoA (R00130, EC 2.7.1.24). Catalysed by dephospho-CoA kinase: Bcep1808_0550.

## Biotin biosynthesis, pimeloyl-ACP/CoA => biotin (module M00123, complete in this genome)
1) Pimeloyl-[acyl-carrier protein] <=> 8-Amino-7-oxononanoate. Pimeloyl-[acyl-carrier protein] + L-Alanine <=> 8-Amino-7-oxononanoate + Acyl-carrier protein + CO2 (R10124, EC 2.3.1.47). Catalysed by 8-amino-7-oxononanoate synthase: Bcep1808_3027.
2) New starting compound: Pimeloyl-CoA <=> 8-Amino-7-oxononanoate. Pimeloyl-CoA + L-Alanine <=> 8-Amino-7-oxononanoate + CoA + CO2 (R03210, EC 2.3.1.47). Catalysed by 8-amino-7-oxononanoate synthase: Bcep1808_3027.
3) 8-Amino-7-oxononanoate <=> 7,8-Diaminononanoate. S-Adenosyl-L-methionine + 8-Amino-7-oxononanoate <=> S-Adenosyl-4-methylthio-2-oxobutanoate + 7,8-Diaminononanoate (R03231, EC 2.6.1.62). Catalysed by adenosylmethionine---8-amino-7-oxononanoate aminotransferase: Bcep1808_3026.
4) 7,8-Diaminononanoate <=> Dethiobiotin. ATP + 7,8-Diaminononanoate + CO2 <=> ADP + Orthophosphate + Dethiobiotin (R03182, EC 6.3.3.3). Catalysed by dethiobiotin synthetase: Bcep1808_3028.
5) Dethiobiotin <=> Biotin. Dethiobiotin + Sulfur donor + 2 S-Adenosyl-L-methionine + 2 e- + 2 H+ <=> Biotin + 2 L-Methionine + 2 5'-Deoxyadenosine (R01078, EC 2.8.1.6). Catalysed by biotin synthase: Bcep1808_3029.

## Homoprotocatechuate degradation, homoprotocatechuate => 2-oxohept-3-enedioate (module M00533, complete in this genome)
1) 3,4-Dihydroxyphenylacetate <=> 2-Hydroxy-5-carboxymethylmuconate semialdehyde. 3,4-Dihydroxyphenylacetate + Oxygen <=> 2-Hydroxy-5-carboxymethylmuconate semialdehyde (R03303, EC 1.13.11.15). Catalysed by 3,4-dihydroxyphenylacetate 2,3-dioxygenase: Bcep1808_4804.
2) 2-Hydroxy-5-carboxymethylmuconate semialdehyde <=> 5-Carboxymethyl-2-hydroxymuconate. 2-Hydroxy-5-carboxymethylmuconate semialdehyde + NAD+ + H2O <=> 5-Carboxymethyl-2-hydroxymuconate + NADH + H+ (R04418, EC 1.2.1.60). Catalysed by 5-carboxymethyl-2-hydroxymuconic-semialdehyde dehydrogenase: Bcep1808_4803.
3) 5-Carboxymethyl-2-hydroxymuconate <=> 5-Carboxy-2-oxohept-3-enedioate (R04379, EC 5.3.3.10). Catalysed by 5-carboxymethyl-2-hydroxymuconate isomerase: Bcep1808_4805.
4) 5-Carboxy-2-oxohept-3-enedioate <=> 2-Hydroxyhepta-2,4-dienedioate. 5-Carboxy-2-oxohept-3-enedioate <=> 2-Hydroxyhepta-2,4-dienedioate + CO2 (R04380, EC 4.1.1.68). Catalysed by 5-oxopent-3-ene-1,2,5-tricarboxylate decarboxylase / 2-hydroxyhepta-2,4-diene-1,7-dioate isomerase: Bcep1808_4801, Bcep1808_4802.
